One subsystem of AGORA2 Salmonella enterica subsp enterica serovar Agona str SH08SF124, a genome-scale metabolic model of Salmonella enterica subsp enterica serovar Agona str SH08SF124, version 2.01: 13 reactions and 13 genes.

1. adenylsuccinate lyase, EC 4.3.2.2
   N6-(1,2-Dicarboxyethyl)-AMP <=> AMP + Fumarate  (cytosol)
   Genes: (WP_000423763.1 or F514_RS32820) or (F514_RS32820 or WP_000423763.1)

2. adenylosuccinate lyase, EC 4.3.2.2
   (S)-2-[5-Amino-1-(5-phospho-D-ribosyl)imidazole-4-carboxamido]succinate <=> 5-Amino-1-(5-Phospho-D-ribosyl)imidazole-4-carboxamide + Fumarate  (cytosol)
   Genes: (WP_000423763.1 or F514_RS32820) or (WP_000423763.1 or F514_RS32820)

3. Phosphoribosylaminoimidazolecarboxamide Formyltransferase, EC 2.1.2.3
   10-Formyltetrahydrofolate + 5-Amino-1-(5-Phospho-D-ribosyl)imidazole-4-carboxamide <=> 5-Formamido-1-(5-phospho-D-ribosyl)imidazole-4-carboxamide + 5,6,7,8-Tetrahydrofolate  (cytosol)
   Genes: 1262652.4.4539_12.peg

4. IMP Cyclohydrolase, EC 2.1.2.3, 3.5.4.10
   H2O + IMP <=> 5-Formamido-1-(5-phospho-D-ribosyl)imidazole-4-carboxamide  (cytosol)
   Genes: 1262652.4.4539_12.peg

5. Glutamine Phosphoribosyldiphosphate Amidotransferase, EC 2.4.2.14
   L-glutamine + H2O + 5-Phospho-alpha-D-ribose 1-diphosphate => L-glutamate + Diphosphate + 5-Phospho-beta-D-ribosylamine  (cytosol)
   Genes: 1262652.4.1165.peg

6. phosphoribosylglycinamide synthetase, EC 6.3.4.13
   ATP + Glycine + 5-Phospho-beta-D-ribosylamine => ADP + N1-(5-Phospho-D-ribosyl)glycinamide + H+ + phosphate  (cytosol)
   Genes: 1262652.4.4540.peg

7. phosphoribosylglycinamide formyltransferase, irreversible, EC 2.1.2.2
   10-Formyltetrahydrofolate + N1-(5-Phospho-D-ribosyl)glycinamide => N2-Formyl-N1-(5-phospho-D-ribosyl)glycinamide + H+ + 5,6,7,8-Tetrahydrofolate  (cytosol)
   Genes: 1262652.4.1028_3.peg

8. Phosphoribosylformylglycinamidine Synthase, EC 6.3.5.3
   ATP + N2-Formyl-N1-(5-phospho-D-ribosyl)glycinamide + L-glutamine + H2O => ADP + 2-(Formamido)-N1-(5-phospho-D-ribosyl)acetamidine + L-glutamate + H+ + phosphate  (cytosol)
   Genes: 1262652.4.955_5_6.peg or 1262652.4.955_5_6.peg

9. phosphoribosylaminoimidazole synthase, EC 6.3.3.1
   ATP + 2-(Formamido)-N1-(5-phospho-D-ribosyl)acetamidine => ADP + 5-amino-1-(5-phospho-D-ribosyl)imidazole + 2 H+ + phosphate  (cytosol)
   Genes: 1262652.4.1029_8.peg

10. Phosphoribosylaminoimidazole carboxylase, EC 4.1.1.21
   5-amino-1-(5-phospho-D-ribosyl)imidazole + ATP + Bicarbonate => 5-amino-1-(5-phospho-D-ribosyl)imidazole-4-carboxylate + ADP + H+ + phosphate  (cytosol)
   Genes: 1262652.4.2911_9.peg

11. phosphoribosylaminoimidazolesuccinocarboxamide synthase, EC 6.3.2.6
   5-amino-1-(5-phospho-D-ribosyl)imidazole-4-carboxylate + L-aspartate + ATP => (S)-2-[5-Amino-1-(5-phospho-D-ribosyl)imidazole-4-carboxamido]succinate + ADP + H+ + phosphate  (cytosol)
   Genes: 1262652.4.1044_10.peg

12. GAR transformylase-T, EC 2.1.2.-
   ATP + Formate + N1-(5-Phospho-D-ribosyl)glycinamide => ADP + N2-Formyl-N1-(5-phospho-D-ribosyl)glycinamide + H+ + phosphate  (cytosol)
   Genes: F514_RS36040 or WP_000173431.1

13. Insosine Kinase, EC 2.7.1.73
   ATP + Inosine => ADP + H+ + IMP  (cytosol)
   Genes: F514_RS38595

Subsystem: Purine synthesis